A KEGG organism pathway
Organism: Anaplasma marginale Gypsy Plains (Prokaryotes > Bacteria > Alphaproteobacteria > Anaplasma)
Genes are placed on KEGG's reference pathway by orthology. The organism may not use every step.

Reactions
* L-Aspartate => 4-Phospho-L-aspartate. ATP + L-Aspartate <=> ADP + 4-Phospho-L-aspartate (R00480, EC 2.7.2.4). Catalysed by aspartate kinase: U128_03935.
* (2S,4S)-4-Hydroxy-2,3,4,5-tetrahydrodipicolinate => 2,3,4,5-Tetrahydrodipicolinate. 2,3,4,5-Tetrahydrodipicolinate + NAD+ + H2O <=> (2S,4S)-4-Hydroxy-2,3,4,5-tetrahydrodipicolinate + NADH + H+ (R04198, EC 1.17.1.8). Catalysed by 4-hydroxy-tetrahydrodipicolinate reductase: U128_03400.
* (2S,4S)-4-Hydroxy-2,3,4,5-tetrahydrodipicolinate => 2,3,4,5-Tetrahydrodipicolinate. 2,3,4,5-Tetrahydrodipicolinate + NADP+ + H2O <=> (2S,4S)-4-Hydroxy-2,3,4,5-tetrahydrodipicolinate + NADPH + H+ (R04199, EC 1.17.1.8). Catalysed by 4-hydroxy-tetrahydrodipicolinate reductase: U128_03400.

Name of this pathway: Monobactam biosynthesis - Anaplasma marginale Gypsy Plains
KEGG pathway amp00261
Class: Metabolism > Biosynthesis of other secondary metabolites
